OCT_reduced_model_CF_WT_P2_Bio141 (LewisLabUCSD/iCHO3K): PROTEIN MODIFICATION
Organism: an organism or community that the file does not name
3 reactions and 199 genes.

- h2o + protein-omega-n-(adenosine-5'-diphosphate-d-ribosyl)-l-arginine => protein-l-arginine + adpribose c15h21n5o14p2 in the cytosol. [Protein ADP-Ribosylarginine] Hydrolase, encoded by Adprh.
- atp c10h12n5o13p3 + protein-tyrosine => adp c10h12n5o10p2 + protein tyrosine phosphate in the cytosol. Receptor Protein-Tyrosine Kinase, encoded by Fgr or Matk or Dyrk4 or Btk or Fyn or Clk1 or Insrr or Musk or Map2k3 or Flt4 or Epha3 or Ros1 or Styk1 or Tnk2 or Ltk or Erbb3 or Map2k4 or Tie1 or Fgfr2 or Fgfr3 or Tesk2 or Epha8 or LOC100774072 or Map2k7 or Fgfr1 or Tyro3 or Jak2 or Abl1 or Ptk6 or Hck or Bmx or Flt1 or Csk or Dyrk1b or Tyk2 or Jak3 or Met or Ephb6 or Tesk1 or LOC100771767 or Frk or LOC100774485 or Ttk or Clk4 or Itk or Pdgfrb or LOC100767740 or Epha4 or Tek or Ptk2b or Flt3 or Map2k2 or Dyrk2 or Kdr or Ephb2 or Pdgfra or Epha7 or Tec or Blk or Map2k5 or Igf1r or Ntrk3 or Erbb2 or Lmtk3 or Epha2 or Abl2 or Dyrk3 or Epha5 or Egfr or Epha1 or Fer or Mertk or Ephb1 or Kit or Dyrk1a or Fgfr4 or Jak1 or Ddr2 or Mst1r or Lmtk2 or Syk or Ret or Axl or Spryd3 or Pbk or Ror2 or Ptk2 or Alk or Insr or Peak1 or Tnk1 or Clk2 or Erbb4 or Clk3 or Prag1 or Fes or Csf1r or Ephb3 or Lck or Epha10 or Ror1 or Ephb4 or Src or Ntrk1 or Ddr1 or Lyn.
- h2o + protein tyrosine phosphate => phosphate + protein-tyrosine in the cytosol. Protein-Tyrosine-Phosphate Phosphohydrolase, encoded by Mtmr3 or Ptprz1 or Ptpro or Cdkn3 or Ptprn2 or Dusp9 or Mtmr4 or Ptpn5 or Eya4 or Ptp4a2 or LOC100755361 or Dusp15 or Ssh2 or Dusp4 or Ptpre or Ptpn4 or LOC100757114 or Dusp18 or Dusp19 or Dusp2 or LOC100758361 or Ptpn20 or Dusp5 or Ptpn12 or Ptpn6 or Dusp22 or Cdc14b or Ubash3a or Ptprd or LOC100760949 or Ptpn1 or Dusp3 or Ptprg or Ptpn14 or Dusp26 or Ptprm or Ptprc or Ssh3 or LOC100762307 or Ptpn7 or Ptpn22 or Ptp4a1 or LOC100763249 or Dusp29 or Ptpmt1 or Pten or LOC100764354 or Dusp6 or Ptpn23 or Ptprr or Ptprh or Ptprb or Ptpn3 or Ptprj or Dusp7 or Cdc25b or Ptpn9 or LOC100766206 or Ptprf or Epm2a or Ptpru or Cdc25a or Dusp14 or Styxl2 or Dusp8 or LOC100768982 or Eya2 or Dusp1 or Ptpra or Pgp or Ptprs or Dusp11 or Ptpn11 or Dusp23 or Eya3 or Ptprt or Cdc14a or Eya1 or Ptp4a3 or Ssh1 or Ptpn18 or Cdc25c or Acp1 or Dusp10 or Ptprq or Dusp16 or Dusp12 or LOC103158664 or Ptpn2 or Ptpn21 or LOC113830718 or Dusp28.

Genes: Fgr, Matk, Dyrk4, Btk, Fyn, Clk1, Insrr, Musk, Map2k3, Flt4, Epha3, Ros1, Styk1, Tnk2, Ltk, Erbb3, Map2k4, Tie1, Fgfr2, Fgfr3, Tesk2, Epha8, LOC100774072, Map2k7, Fgfr1, Tyro3, Jak2, Abl1, Ptk6, Hck, Bmx, Flt1, Csk, Dyrk1b, Tyk2, Jak3, Met, Ephb6, Tesk1, LOC100771767, Frk, LOC100774485, Ttk, Clk4, Itk, Pdgfrb, LOC100767740, Epha4, Tek, Ptk2b, Flt3, Map2k2, Dyrk2, Kdr, Ephb2, Pdgfra, Epha7, Tec, Blk, Map2k5, Igf1r, Ntrk3, Erbb2, Lmtk3, Epha2, Abl2, Dyrk3, Epha5, Egfr, Epha1, Fer, Mertk, Ephb1, Kit, Dyrk1a, Fgfr4, Jak1, Ddr2, Mst1r, Lmtk2, Syk, Ret, Axl, Spryd3, Pbk, Ror2, Ptk2, Alk, Insr, Peak1, Tnk1, Clk2, Erbb4, Clk3, Prag1, Fes, Csf1r, Ephb3, Lck, Epha10, Ror1, Ephb4, Src, Ntrk1, Ddr1, Lyn, Mtmr3, Ptprz1, Ptpro, Cdkn3, Ptprn2, Dusp9, Mtmr4, Ptpn5, Eya4, Ptp4a2, LOC100755361, Dusp15, Ssh2, Dusp4, Ptpre, Ptpn4, LOC100757114, Dusp18, Dusp19, Dusp2, LOC100758361, Ptpn20, Dusp5, Ptpn12, Ptpn6, Dusp22, Cdc14b, Ubash3a, Ptprd, LOC100760949, Ptpn1, Dusp3, Ptprg, Ptpn14, Dusp26, Ptprm, Ptprc, Ssh3, LOC100762307, Ptpn7, Ptpn22, Ptp4a1, LOC100763249, Dusp29, Ptpmt1, Pten, LOC100764354, Dusp6, Ptpn23, Ptprr, Ptprh, Ptprb, Ptpn3, Ptprj, Dusp7, Cdc25b, Ptpn9, LOC100766206, Ptprf, Epm2a, Ptpru, Cdc25a, Dusp14, Styxl2, Dusp8, LOC100768982, Eya2, Dusp1, Ptpra, Pgp, Ptprs, Dusp11, Ptpn11, Dusp23, Eya3, Ptprt, Cdc14a, Eya1, Ptp4a3, Ssh1, Ptpn18, Cdc25c, Acp1, Dusp10, Ptprq, Dusp16, Dusp12, LOC103158664, Ptpn2, Ptpn21, LOC113830718, Dusp28, Adprh